Phosphatidylcholine Biosynthesis PC(14:0/14:0) (SMP0015897, PW016769)

Organism: Saccharomyces cerevisiae
Category: Metabolic

Summary:
Phosphatidyl ethanolamine reacts with S-adenosylmethionine through a phosphatdylethanolamine N-methyltransferase resulting in the release of hydrogen ion and S-adenosylhomocysteine an a PE-NMe. The PE-NMe reacts with S'-adenosylmethionine through a phosphotidyl-N-methylethanolamine N-methyltransferase resulting in the release of hydrogen ion, s-adenosylhomocysteine and PE-NMe2. The PE-NMe2 reacts with s-adenosylmethionine through a phosphotidyl-N-methylethanolamine N-methyltransferase resuilting in the release of hydrogen ion, s-adenosylhomocysteine and PC

Proteins:
Phosphatidylethanolamine N-methyltransferase (PEMT, Q9UBM1); Phosphatidylserine decarboxylase proenzyme (PISD, Q9UG56); Ethanolamine-phosphate cytidylyltransferase (PCYT2, Q99447); Choline/ethanolaminephosphotransferase 1 (CEPT1, Q9Y6K0); Choline kinase alpha (CHKA, P35790); Choline-phosphate cytidylyltransferase A (PCYT1A, P49585)

Metabolites:
Adenosine diphosphate; Adenosine triphosphate; CDP-Choline; CDP-Ethanolamine; Carbon dioxide; Choline; Cytidine monophosphate; Cytidine triphosphate; DG(14:0/14:0/0:0); Ethanolamine; Hydrogen Ion; O-Phosphoethanolamine; PC(14:0/14:0); PE(14:0/14:0); PE-NMe(14:0/14:0); PE-NMe2(14:0/14:0); PS(14:0/14:0); Phosphorylcholine; Pyrophosphate; S-Adenosylhomocysteine; S-Adenosylmethionine

Reactions and transport:
1. PS(14:0/14:0) => Carbon dioxide + PE(14:0/14:0); catalysed by Phosphatidylserine decarboxylase proenzyme (PISD)
2. PE(14:0/14:0) + S-Adenosylmethionine => S-Adenosylhomocysteine + PE-NMe(14:0/14:0); catalysed by Phosphatidylethanolamine N-methyltransferase (PEMT)
3. S-Adenosylmethionine + PE-NMe(14:0/14:0) => S-Adenosylhomocysteine + PE-NMe2(14:0/14:0); catalysed by Phosphatidylethanolamine N-methyltransferase (PEMT); EC 2.1.1.71
4. PE-NMe2(14:0/14:0) + S-Adenosylmethionine => S-Adenosylhomocysteine + PC(14:0/14:0); catalysed by Phosphatidylethanolamine N-methyltransferase (PEMT); EC 2.1.1.71
5. Ethanolamine + Adenosine triphosphate => Adenosine diphosphate + Hydrogen Ion + O-Phosphoethanolamine; catalysed by Choline kinase alpha (CHKA); EC 2.7.1.82
6. Cytidine triphosphate + O-Phosphoethanolamine => CDP-Ethanolamine + Pyrophosphate; catalysed by Ethanolamine-phosphate cytidylyltransferase (PCYT2); EC 2.7.7.14
7. DG(14:0/14:0/0:0) + CDP-Ethanolamine => Cytidine monophosphate + PE(14:0/14:0); catalysed by Choline/ethanolaminephosphotransferase 1 (CEPT1)
8. Choline + Adenosine triphosphate => Adenosine diphosphate + Phosphorylcholine; catalysed by Choline kinase alpha (CHKA)
9. Cytidine triphosphate + Phosphorylcholine => CDP-Choline + Pyrophosphate; catalysed by Choline-phosphate cytidylyltransferase A (PCYT1A); EC 2.7.7.15
10. DG(14:0/14:0/0:0) + CDP-Choline => Cytidine monophosphate + PC(14:0/14:0) + Hydrogen Ion; catalysed by Choline/ethanolaminephosphotransferase 1 (CEPT1)